Lysine degradation in Xanthomonas oryzae pv. oryzae (strain MAFF 311018)
Subsystem of Path2Models BMID000000141313, a genome-scale metabolic model of Xanthomonas oryzae pv. oryzae (strain MAFF 311018). It holds 9 reactions and 15 genes.
The model assigns no subsystems; reactions are grouped by the KEGG pathway of their KEGG reaction, so a group may be only a fragment of its pathway. Arrows are two-way because the pipeline did not curate directions.

1. (S)-3-Hydroxybutanoyl-CoA hydro-lyase, EC 4.2.1.-, 4.2.1.116, 4.2.1.17, 4.2.1.55
   H2O + crotonoyl-CoA(4-) <=> (S)-3-hydroxybutanoyl-CoA(4-)  (intracellular)
   Genes: XOO_1744 or XOO_2323 or MetaCyc_GIX9_1767_MONOMER or MetaCyc_GIX9_2358_MONOMER or MetaCyc_GIX9_2792_MONOMER

2. (S)-3-Hydroxybutanoyl-CoA:NAD+ oxidoreductase, EC 1.1.1.157, 1.1.1.211, 1.1.1.35
   H(+) + NADH(2-) + acetoacetyl-CoA(4-) <=> (S)-3-hydroxybutanoyl-CoA(4-) + NAD(+)  (intracellular)
   Genes: XOO_1744 or XOO_2395

3. 4-Trimethylammoniobutanal:NAD+ 1-oxidoreductase, EC 1.2.1.3, 1.2.1.47
   H2O + NAD(+) + 4-trimethylammoniobutanal <=> 2 H(+) + NADH(2-) + 4-(trimethylammonio)butanoate  (intracellular)
   Genes: XOO_2105 or XOO_3521

4. Butanoyl-CoA:(acceptor) 2,3-oxidoreductase, EC 1.3.1.44, 1.3.8.1, 1.3.99.2
   H(+) + NADH(2-) + crotonoyl-CoA(4-) <=> butanoyl-CoA + NAD(+)  (intracellular)
   Genes: XOO_1703

5. Acetyl-CoA:acetyl-CoA C-acetyltransferase, EC 2.3.1.16, 2.3.1.9
   CoA + acetoacetyl-CoA(4-) <=> 2 acetyl-CoA(4-)  (intracellular)
   Genes: XOO_1778 or XOO_3858

6. L-2-aminoadipate:2-oxoglutarate aminotransferase, EC 2.6.1.39
   2-oxoglutarate + L-2-aminoadipate <=> 2-oxoadipate(2-) + L-glutamate  (intracellular)
   Genes: XOO_2745

7. 2-Oxoadipate:lipoamde 2-oxidoreductase(decarboxylating and acceptor-succinylating), EC 1.2.4.2
   2 H(+) + 2-oxoadipate(2-) + Enzyme N6-(lipoyl)lysine <=> CO(2) + [Dihydrolipoyllysine-residue succinyltransferase] S-glutaryldihydrolipoyllysine  (intracellular)
   Genes: XOO_1925

8. Glutaryl-CoA:dihydrolipoamide S-succinyltransferase, EC 2.3.1.61
   dihydrolipoylprotein + glutaryl-CoA(5-) <=> CoA + [Dihydrolipoyllysine-residue succinyltransferase] S-glutaryldihydrolipoyllysine  (intracellular)
   Genes: XOO_1924

9. Glutaryl-CoA:(acceptor) 2,3-oxidoreductase (decarboxylating), EC 1.3.8.6, 1.3.99.7
   CO(2) + crotonoyl-CoA(4-) + a reduced electron-transfer flavoprotein <=> Electron-transferring flavoprotein + glutaryl-CoA(5-)  (intracellular)
   Genes: XOO_1408

Genes: XOO_1744, XOO_2395, XOO_2323, MetaCyc_GIX9_1767_MONOMER, MetaCyc_GIX9_2358_MONOMER, MetaCyc_GIX9_2792_MONOMER, XOO_1778, XOO_3858, XOO_2745, XOO_1925, XOO_1408, XOO_2105, XOO_3521, XOO_1924, XOO_1703